One subsystem of AGORA2 Actinobacillus pleuropneumoniae serovar 7 str AP76, a genome-scale metabolic model of Actinobacillus pleuropneumoniae serovar 7 str AP76, version 2.01: 25 reactions and 17 genes.

reaction | equation | compartment | EC | gene rule | PMID
oxidoreductase | 2-Octaprenyl-3-methyl-6-methoxy-1,4-benzoquinone + NADPH + O2 -> H2O + NADP+ + 2-Octaprenyl-3-methyl-5-hydroxy-6-methoxy-1,4-benzoquinone | cytosol | 1.14.13.- | 537457.7.1859_16.peg | -
3-demethylubiquinone-9 3-o-methyltransferase | S-Adenosyl-L-methionine + 2-Octaprenyl-3-methyl-5-hydroxy-6-methoxy-1,4-benzoquinone <-> S-Adenosyl-L-homocysteine + Ubiquinone-8 | cytosol | 2.1.1.64 | 537457.7.292_11.peg or 537457.7.292_11.peg | -
2-heptaprenyl-1,4-naphthoquinone methyltransferase (EC 2.1.1.163) | S-Adenosyl-L-methionine + Demethylphylloquinone <-> S-Adenosyl-L-homocysteine + H+ + phylloquinone | cytosol | 2.1.1.- | APP7_RS06250 | -
S-adenosylmethione:2-demthylmenaquinole methyltransferase (menaquinone 8) | 2-Demethylmenaquinol 8 + S-Adenosyl-L-methionine -> S-Adenosyl-L-homocysteine + H+ + Menaquinol 8 | cytosol | 2.1.1.163 | - | -
Chorismate pyruvate lyase | chorismate -> 4-hydroxybenzoate + Pyruvate | cytosol | 4.1.3.40 | 537457.7.1976_1.peg | -
Hydroxybenzoate octaprenyltransferase | 4-hydroxybenzoate + all-trans-Octaprenyl diphosphate -> 3-Octaprenyl-4-hydroxybenzoate + Diphosphate | cytosol | 2.5.1.39 | 537457.7.900_4.peg | -
Octaprenyl-hydroxybenzoate decarboxylase | 3-Octaprenyl-4-hydroxybenzoate + H+ -> 2-Octaprenylphenol + CO2 | cytosol | 4.1.1.- | 537457.7.1526_6.peg | -
R04987 | 2-Octaprenylphenol + H+ + NADPH + O2 -> 2-Octaprenyl-6-hydroxyphenol + H2O + NADP+ | cytosol | 1.14.13.- | 537457.7.348.peg | -
2-octaprenyl-6-hydroxyphenol methylase | 2-Octaprenyl-6-hydroxyphenol + S-Adenosyl-L-methionine -> 2-Octaprenyl-6-methoxyphenol + S-Adenosyl-L-homocysteine + H+ | cytosol | 2.1.1.222, 2.1.1.64 | 537457.7.292_11.peg or 537457.7.292_11.peg | -
2-octaprenyl-6-methoxyphenol hydroxylase | 2-Octaprenyl-6-methoxyphenol + O2 -> 2-Octaprenyl-6-methoxy-1,4-benzoquinone + H2O | cytosol | 1.14.13.- | 537457.7.344.peg | -
2-octaprenyl-6-methoxyphenol hydroxylase (anaerobic) | 2-Octaprenyl-6-methoxyphenol + 2 ATP + 3 H2O + NAD+ -> 2-Octaprenyl-6-methoxy-1,4-benzoquinol + 2 ADP + 3 H+ + NADH + 2 phosphate | cytosol | 1.14.13.- | - | -
2-Octaprenyl-6-methoxy-benzoquinol methylase | 2-Octaprenyl-6-methoxy-1,4-benzoquinol + S-Adenosyl-L-methionine -> 2-Octaprenyl-3-methyl-6-methoxy- 1,4-benzoquinol + S-Adenosyl-L-homocysteine + H+ | cytosol | 2.1.1.201 | - | -
2-Octaprenyl-3-methyl-6-methoxy-1,4-benzoquinol hydroxylase (anaerobic) | 2-Octaprenyl-3-methyl-6-methoxy- 1,4-benzoquinol + 2 ATP + 3 H2O + NAD+ -> 2-Octaprenyl-3-methyl-5-hydroxy-6-methoxy-1,4-benzoquinol + 2 ADP + 3 H+ + NADH + 2 phosphate | cytosol | 1.14.13.- | - | -
3-Dimethylubiquinonol 3-methyltransferase | 2-Octaprenyl-3-methyl-5-hydroxy-6-methoxy-1,4-benzoquinol + S-Adenosyl-L-methionine -> S-Adenosyl-L-homocysteine + H+ + Ubiquinol-8 | cytosol | 2.1.1.64 | - | -
2-Octaprenylphenol hydroxylase (anaerobic) | 2-Octaprenylphenol + 2 ATP + 3 H2O + NAD+ -> 2-Octaprenyl-6-hydroxyphenol + 2 ADP + 3 H+ + NADH + 2 phosphate | cytosol | - | - | -
isochorismate synthase | chorismate <-> Isochorismate | cytosol | 5.4.99.6 | 537457.7.1122.peg | -
2-succinyl-5-enolpyruvyl-6-hydroxy-3-cyclohexene-1-carboxylic-acid synthase | 2-Oxoglutarate + H+ + Isochorismate -> 2-Succinyl-5-enolpyruvyl-6-hydroxy-3-cyclohexene-1-carboxylate + CO2 | cytosol | 2.2.1.9 | 537457.7.1879.peg | -
2-succinyl-6-hydroxy-2,4-cyclohexadiene-1-carboxylate synthase | 2-Succinyl-5-enolpyruvyl-6-hydroxy-3-cyclohexene-1-carboxylate -> 2-Succinyl-6-hydroxy-2,4-cyclohexadiene-1-carboxylate + Pyruvate | cytosol | 4.2.99.20 | 537457.7.1878.peg | -
O-succinylbenzoate-CoA synthase | 2-Succinyl-6-hydroxy-2,4-cyclohexadiene-1-carboxylate -> H2O + o-Succinylbenzoate | cytosol | 4.2.1.- | 537457.7.368.peg | -
o-succinylbenzoate-CoA ligase | ATP + CoA + o-Succinylbenzoate -> AMP + Diphosphate + O-Succinylbenzoyl-CoA | cytosol | 6.2.1.26 | 537457.7.815.peg | -
1,4-dihydroxy-2-naphthoyl-CoA synthase | H+ + O-Succinylbenzoyl-CoA -> 1,4-Dihydroxy-2-naphthoyl-CoA + H2O | cytosol | - | APP7_RS09975 | -
1,4-dihydroxy-2-naphthoyl-CoA hydrolase | 1,4-Dihydroxy-2-naphthoyl-CoA + H2O -> CoA + 1,4-Dihydroxy-2-naphthoate + H+ | cytosol | - | 537457.7.1543.peg | -
1,4-dihydroxy-2-naphthoate octaprenyltransferase | 1,4-Dihydroxy-2-naphthoate + all-trans-Octaprenyl diphosphate -> 2-Demethylmenaquinone 8 + CO2 + H+ + Diphosphate | cytosol | - | 537457.7.1500.peg | -
S-adenosylmethione:2-demthylmenaquinone methyltransferase (menaquinone 8) | 2-Demethylmenaquinone 8 + S-Adenosyl-L-methionine -> S-Adenosyl-L-homocysteine + H+ + Menaquinone 8 | cytosol | - | APP7_RS06250 | -
naphthoate synthase | O-Succinylbenzoyl-CoA -> CoA + 1,4-Dihydroxy-2-naphthoate | cytosol | 4.1.3.36 | 537457.7.1958.peg | -

Subsystem: Ubiquinone and other terpenoid-quinone biosynthesis